A KEGG organism pathway
Organism: Wolbachia endosymbiont of Ostrinia scapulalis (Prokaryotes > Bacteria > Alphaproteobacteria > Wolbachia)
The steps and any description are KEGG's general ones. This genome's genes are matched to them by orthology.

[Reaction sequence 1 (genes listed for only part of it)]
1. D-Glyceraldehyde 3-phosphate + Pyruvate <=> 1-Deoxy-D-xylulose 5-phosphate. Reaction R05636. No gene is listed for this step.
2. 1-Deoxy-D-xylulose 5-phosphate => 2-C-Methyl-D-erythritol 4-phosphate. 2-C-Methyl-D-erythritol 4-phosphate + NADP+ <=> 1-Deoxy-D-xylulose 5-phosphate + NADPH + H+ (R05688, EC 1.1.1.267). Catalysed by 1-deoxy-D-xylulose-5-phosphate reductoisomerase: dxr (M1L26_000669).
3. 2-C-Methyl-D-erythritol 4-phosphate => 4-(Cytidine 5'-diphospho)-2-C-methyl-D-erythritol. 2-C-Methyl-D-erythritol 4-phosphate + CTP <=> 4-(Cytidine 5'-diphospho)-2-C-methyl-D-erythritol + Diphosphate (R05633, EC 2.7.7.60). Catalysed by 2-C-methyl-D-erythritol 4-phosphate cytidylyltransferase / 2-C-methyl-D-erythritol 2,4-cyclodiphosphate synthase: ispD (M1L26_000825).
4. 4-(Cytidine 5'-diphospho)-2-C-methyl-D-erythritol => 2-Phospho-4-(cytidine 5'-diphospho)-2-C-methyl-D-erythritol. 4-(Cytidine 5'-diphospho)-2-C-methyl-D-erythritol + ATP <=> 2-Phospho-4-(cytidine 5'-diphospho)-2-C-methyl-D-erythritol + ADP (R05634, EC 2.7.1.148). Catalysed by 4-diphosphocytidyl-2-C-methyl-D-erythritol kinase: M1L26_000544.
5. 2-Phospho-4-(cytidine 5'-diphospho)-2-C-methyl-D-erythritol => 2-C-Methyl-D-erythritol 2,4-cyclodiphosphate. 2-Phospho-4-(cytidine 5'-diphospho)-2-C-methyl-D-erythritol <=> 2-C-Methyl-D-erythritol 2,4-cyclodiphosphate + CMP (R05637, EC 4.6.1.12). Catalysed by 2-C-methyl-D-erythritol 4-phosphate cytidylyltransferase / 2-C-methyl-D-erythritol 2,4-cyclodiphosphate synthase: ispD.
6. 2-C-Methyl-D-erythritol 2,4-cyclodiphosphate => 1-Hydroxy-2-methyl-2-butenyl 4-diphosphate. 2-C-Methyl-D-erythritol 2,4-cyclodiphosphate + 2 Reduced ferredoxin <=> 1-Hydroxy-2-methyl-2-butenyl 4-diphosphate + H2O + 2 Oxidized ferredoxin (R08689, EC 1.17.7.1). Catalysed by (E)-4-hydroxy-3-methylbut-2-enyl-diphosphate synthase: ispG (M1L26_000560). Alternatively: 1-Hydroxy-2-methyl-2-butenyl 4-diphosphate + H2O + Oxidized flavodoxin <=> 2-C-Methyl-D-erythritol 2,4-cyclodiphosphate + Reduced flavodoxin (R10859, EC 1.17.7.3). Catalysed by (E)-4-hydroxy-3-methylbut-2-enyl-diphosphate synthase: ispG.
7. 1-Hydroxy-2-methyl-2-butenyl 4-diphosphate => Isopentenyl diphosphate. 1-Hydroxy-2-methyl-2-butenyl 4-diphosphate + 2 Reduced ferredoxin + 2 H+ <=> Isopentenyl diphosphate + 2 Oxidized ferredoxin + H2O (R05884, EC 1.17.7.4). Catalysed by 4-hydroxy-3-methylbut-2-en-1-yl diphosphate reductase: ispH (M1L26_000032).
8. Isopentenyl diphosphate <=> Dimethylallyl diphosphate. Reaction R01123. No gene is listed for this step.

[Reaction sequence 2 (genes listed for only part of it)]
1. Dimethylallyl diphosphate + Isopentenyl diphosphate => Geranyl diphosphate. Dimethylallyl diphosphate + Isopentenyl diphosphate <=> Diphosphate + Geranyl diphosphate (R01658, EC 2.5.1.1). Catalysed by farnesyl diphosphate synthase: M1L26_001098.
2. Geranyl diphosphate + Isopentenyl diphosphate => trans,trans-Farnesyl diphosphate. Geranyl diphosphate + Isopentenyl diphosphate <=> Diphosphate + trans,trans-Farnesyl diphosphate (R02003, EC 2.5.1.10). Catalysed by farnesyl diphosphate synthase: M1L26_001098.
3. trans,trans-Farnesyl diphosphate + Isopentenyl diphosphate => Geranylgeranyl diphosphate. Reaction R02061. No gene is listed for this step.

[Further reactions]
- trans-Anhydromevalonate 5-phosphate => Isopentenyl phosphate. trans-Anhydromevalonate 5-phosphate <=> Isopentenyl phosphate + CO2 (R12895, EC 4.1.1.126). Catalysed by flavin prenyltransferase: M1L26_001086.
- 1-Hydroxy-2-methyl-2-butenyl 4-diphosphate => Dimethylallyl diphosphate. Dimethylallyl diphosphate + 2 Oxidized ferredoxin + H2O <=> 1-Hydroxy-2-methyl-2-butenyl 4-diphosphate + 2 Reduced ferredoxin + 2 H+ (R08210, EC 1.17.7.4). Catalysed by 4-hydroxy-3-methylbut-2-en-1-yl diphosphate reductase: ispH.
- trans,trans-Farnesyl diphosphate => di-trans,poly-cis-Undecaprenyl diphosphate. trans,trans-Farnesyl diphosphate + 8 Isopentenyl diphosphate <=> di-trans,poly-cis-Undecaprenyl diphosphate + 8 Diphosphate (R06447, EC 2.5.1.31). Catalysed by undecaprenyl diphosphate synthase: uppS (M1L26_000615).
- trans,trans-Farnesyl diphosphate => all-trans-Octaprenyl diphosphate. trans,trans-Farnesyl diphosphate + 5 Isopentenyl diphosphate <=> all-trans-Octaprenyl diphosphate + 5 Diphosphate (R09248, EC 2.5.1.90). Catalysed by octaprenyl-diphosphate synthase: M1L26_001041.

[Compounds on the reference map, across all species]
Pyruvate; Acetyl-CoA; D-Glyceraldehyde 3-phosphate; Isopentenyl diphosphate; Dimethylallyl diphosphate; Acetoacetyl-CoA; Geranyl diphosphate; Geranylgeranyl diphosphate; (S)-3-Hydroxy-3-methylglutaryl-CoA; (R)-Mevalonate; trans,trans-Farnesyl diphosphate; (R)-5-Phosphomevalonate; (2E,6E)-Farnesol; (R)-5-Diphosphomevalonate; all-trans-Hexaprenyl diphosphate; cis-1,4-Polyisoprene; 2-trans,6-trans-Farnesal; all-trans-Nonaprenyl diphosphate; all-trans-Octaprenyl diphosphate; all-trans-Heptaprenyl diphosphate; Protein C-terminal S-farnesyl-L-cysteine; di-trans,poly-cis-Undecaprenyl diphosphate; Protein C-terminal S-farnesyl-L-cysteine methyl ester; Phytyl diphosphate; ditrans,polycis-Polyprenyl diphosphate; Polyprenol; 2-C-Methyl-D-erythritol 4-phosphate; 4-(Cytidine 5'-diphospho)-2-C-methyl-D-erythritol; 2-Phospho-4-(cytidine 5'-diphospho)-2-C-methyl-D-erythritol; 1-Deoxy-D-xylulose 5-phosphate; 2-C-Methyl-D-erythritol 2,4-cyclodiphosphate; 1-Hydroxy-2-methyl-2-butenyl 4-diphosphate; Isoprene; 2-cis,6-trans-Farnesyl diphosphate; all-trans-Decaprenyl diphosphate; trans,octacis-Decaprenyl diphosphate; Farnesylcysteine; 2-cis,6-cis-Farnesyl diphosphate; tritrans,heptacis-Undecaprenyl diphosphate; trans,polycis-Polyprenyl diphosphate; S-Farnesyl protein; trans,trans-Farnesyl phosphate; Isopentenyl phosphate; (R)-Mevalonate 3-phosphate; (R)-Mevalonate 3,5-bisphosphate; trans-Anhydromevalonate 5-phosphate

This pathway is Terpenoid backbone biosynthesis - Wolbachia endosymbiont of Ostrinia scapulalis.
KEGG pathway wek00900
Class: Metabolism > Metabolism of terpenoids and polyketides

Terpenoids, also known as isoprenoids, are a large class of natural products consisting of isoprene (C5) units. There are two biosynthetic pathways, the mevalonate pathway and the non-mevalonate pathway or the MEP/DOXP pathway, for the terpenoid building blocks: isopentenyl diphosphate (IPP) and dimethylallyl diphosphate (DMAPP). The action of prenyltransferases then generates higher-order building blocks: geranyl diphosphate (GPP), farsenyl diphosphate (FPP), and geranylgeranyl diphosphate (GGPP), which are the precursors of monoterpenoids (C10), sesquiterpenoids (C15), and diterpenoids (C20), respectively. Condensation of these building blocks gives rise to the precursors of sterols (C30) and carotenoids (C40). The MEP/DOXP pathway is absent in higher animals and fungi, but in green plants the MEP/DOXP and mevalonate pathways co-exist in separate cellular compartments. The MEP/DOXP pathway, operating in the plastids, is responsible for the formation of essential oil monoterpenes and linalyl acetate, some sesquiterpenes, diterpenes, and carotenoids and phytol. The mevalonate pathway, operating in the cytosol, gives rise to triterpenes, sterols, and most sesquiterpenes.

[Related pathways]
- Glycolysis / Gluconeogenesis; Ubiquinone and other terpenoid-quinone biosynthesis; Cysteine and methionine metabolism
